A KEGG organism pathway
Organism: Yersinia pestis 91001 (biovar Microtus) (Prokaryotes > Bacteria > Enterobacteria > Yersinia)
Derived from the reference map by orthology, which does not show that the pathway is active here.

Genes:
secY (YP_0227): preprotein translocase SecY subunit [K03076]
secE (YP_3116): preprotein translocase SecE subunit [K03073]
secG (YP_0584): protein-export membrane protein [K03075]
secD1 (YP_0742): protein-export membrane protein SecD [K03072]
secF (YP_0743): protein-export membrane protein SecF [K03074]
yajC (YP_0741): putative membrane protein [K03210]
yidC (YP_4009): putative membrane protein [K03217]
secA (YP_3620): preprotein translocase SecA [K03070; EC 7.4.2.8]
secB (YP_0067): protein-export protein [K03071]
YP_3621: putative exported protein [K13301]
ffh (YP_0389): signal recognition particle protein [K03106; EC 3.6.5.4]
ffs (YP_s2): Bacterial small signal recognition particle RNA. similar to Escherichia coli 4.5S RNA, ffs [K01983]
ftsY (YP_3235): cell division protein [K03110]
tatA (YP_3271): Sec-independent protein translocase protein TatA [K03116]
tatB (YP_3272): Sec-independent protein translocase protein TatB [K03117]
tatC (YP_3273): Sec-independent protein translocase protein TatC [K03118]
tatE (YP_1117): sec-independent protein translocase protein [K03425]
lepB (YP_2521): signal peptidase I [K03100; EC 3.4.21.89]
fkpB (YP_3704): FKBP-type peptidyl-prolyl cis-trans isomerase [K03101; EC 3.4.23.36]

Name of this pathway: Protein export - Yersinia pestis 91001 (biovar Microtus)
KEGG pathway ypm03060
Class: Genetic Information Processing > Folding, sorting and degradation

The protein export is the active transport of proteins from the cytoplasm to the exterior of the cell, or to the periplasmic compartment in Gram-negative bacteria. The sec dependent pathway is the general protein export system that transports newly synthesized proteins into or across the cell membrane. The translocation channel is formed from a conserved trimeric membrane protein complex, called the Sec61/SecY complex. The twin-arginine translocation (Tat) pathway is another protein transport system that transports folded proteins in bacteria, archaea, and chloroplasts. Many Tat systems comprise three functionally different membrane proteins, TatA, TatB, and TatC, but TatA and TatE seem to have overlapping functions, with TatA having by far the more important role.
